One subsystem of Path2Models BMID000000140589, a genome-scale metabolic model of Slackia heliotrinireducens (strain ATCC 29202 / DSM 20476 / NCTC 11029 / RHS 1): 6 reactions and 2 genes.
The model assigns no subsystems; reactions are grouped by the KEGG pathway of their KEGG reaction, so a group may be only a fragment of its pathway. Arrows are two-way because the pipeline did not curate directions.

1. 4,5:9,10-diseco-3-hydroxy-5,9,17-trioxoandrosta-1(10),2-diene-4-oate hydrolase ( (2Z,4Z)-2-hydroxyhexa-2,4-dienoate-forming), EC 3.7.1.17
   H2O + 3-Hydroxy-5,9,17-trioxo-4,5:9,10-disecoandrosta-1(10),2-dien-4-oate ⇌ H(+) + 2-Hydroxy-cis-hex-2,4-dienoate + 9,17-dioxo-1,2,3,4,10,19-hexanorandrostan-5-oate  (intracellular)
   Genes: MetaCyc_GH2I_2210_MONOMER
   KEGG R09883

2. 3,4-Dihydroxy-9,10-secoandrosta-1,3,5(10)-triene-9,17-dione:oxygen 4,5-oxidoreductase (decyclizing), EC 1.13.11.25
   H(+) + 3-Hydroxy-5,9,17-trioxo-4,5:9,10-disecoandrosta-1(10),2-dien-4-oate ⇌ 3,4-dihydroxy-9,10-secoandrosta-1,3,5(10)-triene-9,17-dione + dioxygen  (intracellular)
   KEGG R04597

3. 3-hydroxy-9,10-secoandrosta-1,3,5(10)-triene-9,17-dione,FMNH2:oxygen oxidoreductase, EC 1.14.14.12
   H(+) + H2O + 3,4-dihydroxy-9,10-secoandrosta-1,3,5(10)-triene-9,17-dione + flavin mononucleotide ⇌ FMNH2 + dioxygen + 3-hydroxy-9,10-secoandrosta-1,3,5(10)-triene-9,17-dione  (intracellular)
   KEGG R09819

4. R09885
   3-hydroxy-9,10-secoandrosta-1,3,5(10)-triene-9,17-dione ⇌ 9alpha-hydroxyandrosta-1,4-diene-3,17-dione  (intracellular)
   KEGG R09885

5. androsta-1,4-diene-3,17-dione,NADH:oxygen oxidoreductase (9alpha-hydroxylating), EC 1.14.13.142
   H2O + 9alpha-hydroxyandrosta-1,4-diene-3,17-dione + NAD(+) ⇌ H(+) + NADH(2-) + androsta-1,4-diene-3,17-dione + dioxygen  (intracellular)
   KEGG R09860

6. androstenedione:acceptor Delta1-oxidoreductase, EC 1.3.99.4
   androstenedione + an oxidized electron acceptor ⇌ AH2 + androsta-1,4-diene-3,17-dione  (intracellular)
   Genes: MetaCyc_GH2I_1389_MONOMER
   KEGG R09884

Genes: MetaCyc_GH2I_2210_MONOMER, MetaCyc_GH2I_1389_MONOMER

Subsystem: Steroid degradation